A KEGG organism pathway
Organism: Photobacterium profundum (Prokaryotes > Bacteria > other Gammaproteobacteria > Photobacterium)
The steps and any description are KEGG's general ones. This genome's genes are matched to them by orthology.

Reaction sequence 1:
Step 1: Pyruvate => (S)-2-Acetolactate. (S)-2-Acetolactate + CO2 <=> 2 Pyruvate (R00226, EC 2.2.1.6). Catalysed by acetolactate synthase I/II/III large subunit: ILVI (PBPRA0425), ILVG_1 (PBPRA3593); acetolactate synthase I/III small subunit: S0075 (PBPRA0426).
Step 2: (S)-2-Acetolactate <=> 3-Hydroxy-3-methyl-2-oxobutanoic acid (R05071, EC 1.1.1.86). Catalysed by ketol-acid reductoisomerase: S3910 (PBPRA0085).
Step 3: 3-Hydroxy-3-methyl-2-oxobutanoic acid => (R)-2,3-Dihydroxy-3-methylbutanoate. (R)-2,3-Dihydroxy-3-methylbutanoate + NADP+ <=> 3-Hydroxy-3-methyl-2-oxobutanoic acid + NADPH + H+ (R04440, EC 1.1.1.86). Catalysed by ketol-acid reductoisomerase: S3910.
  Alternative to steps 2-3: (S)-2-Acetolactate => (R)-2,3-Dihydroxy-3-methylbutanoate. (R)-2,3-Dihydroxy-3-methylbutanoate + NADP+ <=> (S)-2-Acetolactate + NADPH + H+ (R04439, EC 1.1.1.86). Catalysed by ketol-acid reductoisomerase: S3910.
Step 4: (R)-2,3-Dihydroxy-3-methylbutanoate => 3-Methyl-2-oxobutanoic acid. (R)-2,3-Dihydroxy-3-methylbutanoate <=> 3-Methyl-2-oxobutanoic acid + H2O (R04441, EC 4.2.1.9). Catalysed by dihydroxy-acid dehydratase: PBPRA3595.
Step 5: 3-Methyl-2-oxobutanoic acid <=> L-Valine. L-Valine + 2-Oxoglutarate <=> 3-Methyl-2-oxobutanoic acid + L-Glutamate (R01214, EC 2.6.1.42). Catalysed by branched-chain amino acid aminotransferase: S3914 (PBPRA3594).
Step 6: New starting compound: 2-Oxobutanoate => (S)-2-Aceto-2-hydroxybutanoate. Pyruvate + 2-Oxobutanoate <=> (S)-2-Aceto-2-hydroxybutanoate + CO2 (R08648, EC 2.2.1.6). Catalysed by acetolactate synthase I/II/III large subunit: ILVI, ILVG_1; acetolactate synthase I/III small subunit: S0075.
Step 7: (S)-2-Aceto-2-hydroxybutanoate <=> (R)-3-Hydroxy-3-methyl-2-oxopentanoate (R05069, EC 1.1.1.86). Catalysed by ketol-acid reductoisomerase: S3910.
Step 8: (R)-3-Hydroxy-3-methyl-2-oxopentanoate => (R)-2,3-Dihydroxy-3-methylpentanoate. (R)-2,3-Dihydroxy-3-methylpentanoate + NADP+ <=> (R)-3-Hydroxy-3-methyl-2-oxopentanoate + NADPH + H+ (R05068, EC 1.1.1.86). Catalysed by ketol-acid reductoisomerase: S3910.
Step 9: (R)-2,3-Dihydroxy-3-methylpentanoate => (S)-3-Methyl-2-oxopentanoic acid. (R)-2,3-Dihydroxy-3-methylpentanoate <=> (S)-3-Methyl-2-oxopentanoic acid + H2O (R05070, EC 4.2.1.9). Catalysed by dihydroxy-acid dehydratase: PBPRA3595.
Step 10: (S)-3-Methyl-2-oxopentanoic acid <=> L-Isoleucine. L-Isoleucine + 2-Oxoglutarate <=> (S)-3-Methyl-2-oxopentanoic acid + L-Glutamate (R02199, EC 2.6.1.42). Catalysed by branched-chain amino acid aminotransferase: S3914.

Reaction sequence 2:
Step 1: L-Aspartate => 4-Phospho-L-aspartate. ATP + L-Aspartate <=> ADP + 4-Phospho-L-aspartate (R00480, EC 2.7.2.4). Catalysed by aspartate kinase: VP2547 (PBPRA3066), STY4416 (PBPRA3293), VP1719 (PBPRB1487); bifunctional aspartokinase / homoserine dehydrogenase 1: Y3718 (PBPRA0552); bifunctional aspartokinase / homoserine dehydrogenase 2: STM4101 (PBPRA0262).
Step 2: 4-Phospho-L-aspartate => L-Aspartate 4-semialdehyde. L-Aspartate 4-semialdehyde + Orthophosphate + NADP+ <=> 4-Phospho-L-aspartate + NADPH + H+ (R02291, EC 1.2.1.11). Catalysed by aspartate-semialdehyde dehydrogenase: PSPTO217 (PBPRA2579), SO3070 (PBPRA2655).
Step 3: L-Aspartate 4-semialdehyde => (2S,4S)-4-Hydroxy-2,3,4,5-tetrahydrodipicolinate. L-Aspartate 4-semialdehyde + Pyruvate <=> (2S,4S)-4-Hydroxy-2,3,4,5-tetrahydrodipicolinate + H2O (R10147, EC 4.3.3.7). Catalysed by 4-hydroxy-tetrahydrodipicolinate synthase: DAPA (PBPRA2898).
Step 4: (2S,4S)-4-Hydroxy-2,3,4,5-tetrahydrodipicolinate => 2,3,4,5-Tetrahydrodipicolinate. 2,3,4,5-Tetrahydrodipicolinate + NAD+ + H2O <=> (2S,4S)-4-Hydroxy-2,3,4,5-tetrahydrodipicolinate + NADH + H+ (R04198, EC 1.17.1.8). Catalysed by 4-hydroxy-tetrahydrodipicolinate reductase: PBPRA0595. Alternatively: 2,3,4,5-Tetrahydrodipicolinate + NADP+ + H2O <=> (2S,4S)-4-Hydroxy-2,3,4,5-tetrahydrodipicolinate + NADPH + H+ (R04199, EC 1.17.1.8). Catalysed by 4-hydroxy-tetrahydrodipicolinate reductase: PBPRA0595.
Step 5: 2,3,4,5-Tetrahydrodipicolinate => N-Succinyl-2-L-amino-6-oxoheptanedioate. Succinyl-CoA + 2,3,4,5-Tetrahydrodipicolinate + H2O <=> CoA + N-Succinyl-2-L-amino-6-oxoheptanedioate (R04365, EC 2.3.1.117). Catalysed by 2,3,4,5-tetrahydropyridine-2,6-dicarboxylate N-succinyltransferase: PA3666 (PBPRA3004).
Step 6: N-Succinyl-2-L-amino-6-oxoheptanedioate => N-Succinyl-LL-2,6-diaminoheptanedioate. N-Succinyl-LL-2,6-diaminoheptanedioate + 2-Oxoglutarate <=> N-Succinyl-2-L-amino-6-oxoheptanedioate + L-Glutamate (R04475, EC 2.6.1.17). Catalysed by acetylornithine/N-succinyldiaminopimelate aminotransferase: PBPRA0289.
Step 7: N-Succinyl-LL-2,6-diaminoheptanedioate => LL-2,6-Diaminoheptanedioate. N-Succinyl-LL-2,6-diaminoheptanedioate + H2O <=> Succinate + LL-2,6-Diaminoheptanedioate (R02734, EC 3.5.1.18). Catalysed by succinyl-diaminopimelate desuccinylase: T0376 (PBPRA0844), SPYM3_11 (PBPRA2746).
Step 8: LL-2,6-Diaminoheptanedioate <=> meso-2,6-Diaminoheptanedioate (R02735, EC 5.1.1.7). Catalysed by diaminopimelate epimerase: DAPF (PBPRA3522).
Step 9: meso-2,6-Diaminoheptanedioate => L-Lysine. meso-2,6-Diaminoheptanedioate <=> L-Lysine + CO2 (R00451, EC 4.1.1.20). Catalysed by diaminopimelate decarboxylase: PSPTO022 (PBPRA3523).

Reaction sequence 3 (genes listed for only part of it):
Step 1: L-Aspartate => 4-Phospho-L-aspartate. Reaction R00480 (VP2547, STY4416, VP1719, Y3718, STM4101), as in step 1 of reaction sequence 2.
Step 2: 4-Phospho-L-aspartate => L-Aspartate 4-semialdehyde. Reaction R02291 (PSPTO217, SO3070), as in step 2 of reaction sequence 2.
Step 3: L-Aspartate 4-semialdehyde => L-Homoserine. L-Homoserine + NAD+ <=> L-Aspartate 4-semialdehyde + NADH + H+ (R01773, EC 1.1.1.3). Catalysed by bifunctional aspartokinase / homoserine dehydrogenase 1: Y3718; bifunctional aspartokinase / homoserine dehydrogenase 2: STM4101. Alternatively: L-Homoserine + NADP+ <=> L-Aspartate 4-semialdehyde + NADPH + H+ (R01775, EC 1.1.1.3). Catalysed by bifunctional aspartokinase / homoserine dehydrogenase 1: Y3718; bifunctional aspartokinase / homoserine dehydrogenase 2: STM4101.
Step 4: L-Homoserine => O-Succinyl-L-homoserine. Succinyl-CoA + L-Homoserine <=> CoA + O-Succinyl-L-homoserine (R01777, EC 2.3.1.46). Catalysed by homoserine O-succinyltransferase/O-acetyltransferase: C4970 (PBPRA0369).
Step 5: O-Succinyl-L-homoserine => L-Cystathionine. O-Succinyl-L-homoserine + L-Cysteine <=> L-Cystathionine + Succinate (R03260, EC 2.5.1.48). Catalysed by cystathionine gamma-synthase: Z5494 (PBPRA0261).
Step 6: From the product of step 3: L-Homoserine => O-Phospho-L-homoserine. ATP + L-Homoserine <=> ADP + O-Phospho-L-homoserine (R01771, EC 2.7.1.39). Catalysed by homoserine kinase: SF0003 (PBPRA0553).
Step 7: O-Phospho-L-homoserine => L-Cystathionine. Reaction R13363. No gene is listed for this step.
Step 8: L-Cystathionine => L-Homocysteine. L-Cystathionine + H2O <=> L-Homocysteine + Ammonia + Pyruvate (R01286, EC 4.4.1.13). Catalysed by cysteine-S-conjugate beta-lyase: S3256 (PBPRB0454); cysteine-S-conjugate beta-lyase: BH3313 (PBPRA2148).
Step 9: L-Homocysteine => L-Methionine. 5-Methyltetrahydrofolate + L-Homocysteine <=> Tetrahydrofolate + L-Methionine (R00946, EC 2.1.1.13). Catalysed by 5-methyltetrahydrofolate--homocysteine methyltransferase: METH (PBPRA3294). Alternatively: 5-Methyltetrahydropteroyltri-L-glutamate + L-Homocysteine <=> Tetrahydropteroyltri-L-glutamate + L-Methionine (R04405, EC 2.1.1.14). Catalysed by 5-methyltetrahydropteroyltriglutamate--homocysteine methyltransferase: METE (PBPRA1379).

Reaction sequence 4:
Step 1: 5-Phospho-alpha-D-ribose 1-diphosphate => 1-(5-Phospho-D-ribosyl)-ATP. 1-(5-Phospho-D-ribosyl)-ATP + Diphosphate <=> ATP + 5-Phospho-alpha-D-ribose 1-diphosphate (R01071, EC 2.4.2.17). Catalysed by ATP phosphoribosyltransferase: HISG (PBPRA1092).
Step 2: 1-(5-Phospho-D-ribosyl)-ATP => Phosphoribosyl-AMP. 1-(5-Phospho-D-ribosyl)-ATP + H2O <=> Phosphoribosyl-AMP + Diphosphate (R04035, EC 3.6.1.31). Catalysed by phosphoribosyl-AMP cyclohydrolase / phosphoribosyl-ATP pyrophosphohydrolase: VV12913 (PBPRA1085).
Step 3: Phosphoribosyl-AMP => 5-(5-Phospho-D-ribosylaminoformimino)-1-(5-phosphoribosyl)-imidazole-4-carboxamide. Phosphoribosyl-AMP + H2O <=> 5-(5-Phospho-D-ribosylaminoformimino)-1-(5-phosphoribosyl)-imidazole-4-carboxamide (R04037, EC 3.5.4.19). Catalysed by phosphoribosyl-AMP cyclohydrolase / phosphoribosyl-ATP pyrophosphohydrolase: VV12913.
Step 4: 5-(5-Phospho-D-ribosylaminoformimino)-1-(5-phosphoribosyl)-imidazole-4-carboxamide <=> N-(5'-Phospho-D-1'-ribulosylformimino)-5-amino-1-(5''-phospho-D-ribosyl)-4-imidazolecarboxamide (R04640, EC 5.3.1.16). Catalysed by phosphoribosylformimino-5-aminoimidazole carboxamide ribotide isomerase: PBPRA1087.
Step 5: N-(5'-Phospho-D-1'-ribulosylformimino)-5-amino-1-(5''-phospho-D-ribosyl)-4-imidazolecarboxamide => D-erythro-1-(Imidazol-4-yl)glycerol 3-phosphate. N-(5'-Phospho-D-1'-ribulosylformimino)-5-amino-1-(5''-phospho-D-ribosyl)-4-imidazolecarboxamide + L-Glutamine <=> D-erythro-1-(Imidazol-4-yl)glycerol 3-phosphate + 1-(5'-Phosphoribosyl)-5-amino-4-imidazolecarboxamide + L-Glutamate (R04558, EC 4.3.2.10). Catalysed by imidazole glycerol-phosphate synthase subunit HisF: S2208 (PBPRA1086); imidazole glycerol-phosphate synthase subunit HisH: SF2085 (PBPRA1088).
Step 6: D-erythro-1-(Imidazol-4-yl)glycerol 3-phosphate => 3-(Imidazol-4-yl)-2-oxopropyl phosphate. D-erythro-1-(Imidazol-4-yl)glycerol 3-phosphate <=> 3-(Imidazol-4-yl)-2-oxopropyl phosphate + H2O (R03457, EC 4.2.1.19). Catalysed by imidazoleglycerol-phosphate dehydratase / histidinol-phosphatase: PBPRA1089.
Step 7: 3-(Imidazol-4-yl)-2-oxopropyl phosphate => L-Histidinol phosphate. L-Histidinol phosphate + 2-Oxoglutarate <=> 3-(Imidazol-4-yl)-2-oxopropyl phosphate + L-Glutamate (R03243, EC 2.6.1.9). Catalysed by histidinol-phosphate aminotransferase: PBPRA1090, HISC (PBPRB1129).
Step 8: L-Histidinol phosphate => L-Histidinol. L-Histidinol phosphate + H2O <=> L-Histidinol + Orthophosphate (R03013, EC 3.1.3.15). Catalysed by imidazoleglycerol-phosphate dehydratase / histidinol-phosphatase: PBPRA1089; histidinol-phosphatase: YPO1315 (PBPRB0401).
Step 9: L-Histidinol => L-Histidinal. L-Histidinol + NAD+ <=> L-Histidinal + NADH + H+ (R03012, EC 1.1.1.23). Catalysed by histidinol dehydrogenase: VV1351 (PBPRA1091).
Step 10: L-Histidinal => L-Histidine. L-Histidinal + H2O + NAD+ <=> L-Histidine + NADH + H+ (R01163, EC 1.1.1.23). Catalysed by histidinol dehydrogenase: VV1351.

Reaction sequence 5:
Step 1: Phosphoenolpyruvate + D-Erythrose 4-phosphate => 2-Dehydro-3-deoxy-D-arabino-heptonate 7-phosphate. Phosphoenolpyruvate + D-Erythrose 4-phosphate + H2O <=> 2-Dehydro-3-deoxy-D-arabino-heptonate 7-phosphate + Orthophosphate (R01826, EC 2.5.1.54). Catalysed by 3-deoxy-7-phosphoheptulonate synthase: VC1507 (PBPRA2023), AROF (PBPRA3026), T2118 (PBPRB1262), CV0173 (PBPRB1813); 3-deoxy-7-phosphoheptulonate synthase: TLL0358 (PBPRA2485).
Step 2: 2-Dehydro-3-deoxy-D-arabino-heptonate 7-phosphate => 3-Dehydroquinate. 2-Dehydro-3-deoxy-D-arabino-heptonate 7-phosphate <=> 3-Dehydroquinate + Orthophosphate (R03083, EC 4.2.3.4). Catalysed by 3-dehydroquinate synthase: PBPRA0281.
Step 3: 3-Dehydroquinate => 3-Dehydroshikimate. 3-Dehydroquinate <=> 3-Dehydroshikimate + H2O (R03084, EC 4.2.1.10). Catalysed by 3-dehydroquinate dehydratase II: PLU4073 (PBPRA3404).
Step 4: 3-Dehydroshikimate => Shikimate. Shikimate + NADP+ <=> 3-Dehydroshikimate + NADPH + H+ (R02413, EC 1.1.1.25). Catalysed by shikimate dehydrogenase: SO0040 (PBPRA3571).
Step 5: Shikimate => Shikimate 3-phosphate. ATP + Shikimate <=> ADP + Shikimate 3-phosphate (R02412, EC 2.7.1.71). Catalysed by shikimate kinase: PBPRA0280.
Step 6: Shikimate 3-phosphate => 5-O-(1-Carboxyvinyl)-3-phosphoshikimate. Phosphoenolpyruvate + Shikimate 3-phosphate <=> Orthophosphate + 5-O-(1-Carboxyvinyl)-3-phosphoshikimate (R03460, EC 2.5.1.19). Catalysed by 3-phosphoshikimate 1-carboxyvinyltransferase: S0967 (PBPRA2452).
Step 7: 5-O-(1-Carboxyvinyl)-3-phosphoshikimate => Chorismate. 5-O-(1-Carboxyvinyl)-3-phosphoshikimate <=> Chorismate + Orthophosphate (R01714, EC 4.2.3.5). Catalysed by chorismate synthase: S2540 (PBPRA2714).

Reaction sequence 6:
Step 1: Chorismate => Anthranilate. Chorismate + Ammonia <=> Anthranilate + Pyruvate + H2O (R00985, EC 4.1.3.27). Catalysed by anthranilate synthase component I: T1635 (PBPRA2486); anthranilate synthase component II: S1352 (PBPRA2487). Alternatively: Chorismate + L-Glutamine <=> Anthranilate + Pyruvate + L-Glutamate (R00986, EC 4.1.3.27). Catalysed by anthranilate synthase component I: T1635; anthranilate synthase component II: S1352.
Step 2: Anthranilate => N-(5-Phospho-D-ribosyl)anthranilate. N-(5-Phospho-D-ribosyl)anthranilate + Diphosphate <=> Anthranilate + 5-Phospho-alpha-D-ribose 1-diphosphate (R01073, EC 2.4.2.18). Catalysed by anthranilate phosphoribosyltransferase: Z2548 (PBPRA2488).
Step 3: N-(5-Phospho-D-ribosyl)anthranilate <=> 1-(2-Carboxyphenylamino)-1-deoxy-D-ribulose 5-phosphate (R03509, EC 5.3.1.24). Catalysed by indole-3-glycerol phosphate synthase / phosphoribosylanthranilate isomerase: SF1265 (PBPRA2489).
Step 4: 1-(2-Carboxyphenylamino)-1-deoxy-D-ribulose 5-phosphate => Indoleglycerol phosphate. 1-(2-Carboxyphenylamino)-1-deoxy-D-ribulose 5-phosphate <=> Indoleglycerol phosphate + CO2 + H2O (R03508, EC 4.1.1.48). Catalysed by indole-3-glycerol phosphate synthase / phosphoribosylanthranilate isomerase: SF1265.
Step 5: Indoleglycerol phosphate => L-Tryptophan. L-Serine + Indoleglycerol phosphate <=> L-Tryptophan + D-Glyceraldehyde 3-phosphate + H2O (R02722, EC 4.2.1.20). Catalysed by tryptophan synthase alpha chain: PLU2467 (PBPRA2491); tryptophan synthase beta chain: PBPRA2490.

Reaction sequence 7:
Step 1: Glycerone phosphate <=> D-Glyceraldehyde 3-phosphate. D-Glyceraldehyde 3-phosphate <=> Glycerone phosphate (R01015, EC 5.3.1.1). Catalysed by triosephosphate isomerase (TIM): PBPRA0235.
Step 2: D-Glyceraldehyde 3-phosphate <=> 3-Phospho-D-glyceroyl phosphate. D-Glyceraldehyde 3-phosphate + Orthophosphate + NAD+ <=> 3-Phospho-D-glyceroyl phosphate + NADH + H+ (R01061, EC 1.2.1.12). Catalysed by glyceraldehyde 3-phosphate dehydrogenase (phosphorylating): PSPTO210 (PBPRA1724), Y2165 (PBPRA2602).
Step 3: 3-Phospho-D-glyceroyl phosphate <=> 3-Phospho-D-glycerate. ATP + 3-Phospho-D-glycerate <=> ADP + 3-Phospho-D-glyceroyl phosphate (R01512, EC 2.7.2.3). Catalysed by phosphoglycerate kinase: PGK (PBPRA3131).
Step 4: 3-Phospho-D-glycerate <=> 2-Phospho-D-glycerate. 2-Phospho-D-glycerate <=> 3-Phospho-D-glycerate (R01518, EC 5.4.2.12). Catalysed by 2,3-bisphosphoglycerate-independent phosphoglycerate mutase: YIBO (PBPRA0224).
Step 5: 2-Phospho-D-glycerate <=> Phosphoenolpyruvate. 2-Phospho-D-glycerate <=> Phosphoenolpyruvate + H2O (R00658, EC 4.2.1.11). Catalysed by enolase 1/2/3: ENO (PBPRA3079).
Step 6: Phosphoenolpyruvate => Pyruvate. ATP + Pyruvate <=> ADP + Phosphoenolpyruvate (R00200, EC 2.7.1.40). Catalysed by pyruvate kinase: Y1944 (PBPRA0428), PYKA (PBPRA2431).

Reaction sequence 8:
Step 1: D-Fructose 6-phosphate + D-Glyceraldehyde 3-phosphate <=> D-Erythrose 4-phosphate + D-Xylulose 5-phosphate (R01067, EC 2.2.1.1). Catalysed by transketolase: Y3310 (PBPRA3133), Y3310 (PBPRB0058).
Step 2: D-Erythrose 4-phosphate + D-Fructose 6-phosphate <=> Sedoheptulose 7-phosphate + D-Glyceraldehyde 3-phosphate. Sedoheptulose 7-phosphate + D-Glyceraldehyde 3-phosphate <=> D-Erythrose 4-phosphate + D-Fructose 6-phosphate (R08575, EC 2.2.1.2). Catalysed by transaldolase: PBPRB0059.
Step 3: Sedoheptulose 7-phosphate + D-Glyceraldehyde 3-phosphate <=> D-Ribose 5-phosphate + D-Xylulose 5-phosphate (R01641, EC 2.2.1.1). Catalysed by transketolase: Y3310.
Step 4: D-Xylulose 5-phosphate <=> D-Ribulose 5-phosphate. D-Ribulose 5-phosphate <=> D-Xylulose 5-phosphate (R01529, EC 5.1.3.1). Catalysed by ribulose-phosphate 3-epimerase: STM3483 (PBPRA0284).
Step 5: D-Ribulose 5-phosphate <=> D-Ribose 5-phosphate. D-Ribose 5-phosphate <=> D-Ribulose 5-phosphate (R01056, EC 5.3.1.6). Catalysed by ribose 5-phosphate isomerase A: PBPRA3122.

Reaction sequence 9:
Step 1: 3-Phospho-D-glycerate <=> 3-Phosphonooxypyruvate. 3-Phospho-D-glycerate + NAD+ <=> 3-Phosphonooxypyruvate + NADH + H+ (R01513, EC 1.1.1.95). Catalysed by D-3-phosphoglycerate dehydrogenase / 2-oxoglutarate reductase: Y3301 (PBPRA3123), Y3301 (PBPRA3124).
Step 2: 3-Phosphonooxypyruvate <=> O-Phospho-L-serine. O-Phospho-L-serine + 2-Oxoglutarate <=> 3-Phosphonooxypyruvate + L-Glutamate (R04173, EC 2.6.1.52). Catalysed by phosphoserine aminotransferase: PBPRA2455.
Step 3: O-Phospho-L-serine => L-Serine. O-Phospho-L-serine + H2O <=> L-Serine + Orthophosphate (R00582, EC 3.1.3.3). Catalysed by phosphoserine phosphatase: Y3738 (PBPRA0635).

Reaction sequence 10:
Step 1: Chorismate <=> Prephenate (R01715, EC 5.4.99.5). Catalysed by chorismate mutase / prephenate dehydratase: PM0150 (PBPRA3024); chorismate mutase / prephenate dehydrogenase: STM2669 (PBPRA3025).
Step 2: Prephenate => Phenylpyruvate. Prephenate <=> Phenylpyruvate + H2O + CO2 (R01373, EC 4.2.1.51, 4.2.1.91). Catalysed by cyclohexadienyl dehydratase: VV3248 (PBPRA2122); chorismate mutase / prephenate dehydratase: PM0150.
Step 3: Phenylpyruvate => L-Phenylalanine. L-Phenylalanine + 2-Oxoglutarate <=> Phenylpyruvate + L-Glutamate (R00694, EC 2.6.1.1, 2.6.1.57, 2.6.1.9). Catalysed by aspartate aminotransferase: ASPC-1 (PBPRB0692); histidinol-phosphate aminotransferase: PBPRA1090, HISC; aromatic-amino-acid transaminase: YPO1410 (PBPRA2341).

Reaction sequence 11:
Step 1: Chorismate => Prephenate. Reaction R01715 (PM0150, STM2669), as in step 1 of reaction sequence 10.
Step 2: Prephenate => 3-(4-Hydroxyphenyl)pyruvate. Prephenate + NAD+ <=> 3-(4-Hydroxyphenyl)pyruvate + CO2 + NADH + H+ (R01728, EC 1.3.1.12). Catalysed by chorismate mutase / prephenate dehydrogenase: STM2669.
Step 3: 3-(4-Hydroxyphenyl)pyruvate => L-Tyrosine. L-Tyrosine + 2-Oxoglutarate <=> 3-(4-Hydroxyphenyl)pyruvate + L-Glutamate (R00734, EC 2.6.1.1, 2.6.1.57, 2.6.1.9). Catalysed by aspartate aminotransferase: ASPC-1; histidinol-phosphate aminotransferase: PBPRA1090, HISC; aromatic-amino-acid transaminase: YPO1410.

Reaction sequence 12:
Step 1: Oxaloacetate + Acetyl-CoA => Citrate. Citrate + CoA <=> Acetyl-CoA + H2O + Oxaloacetate (R00351, EC 2.3.3.1, 2.3.3.5). Catalysed by citrate synthase: STY0773 (PBPRA1043); 2-methylcitrate synthase: CBU0772 (PBPRA1247), CBU0772 (PBPRB0236).
Step 2: Citrate => Isocitrate. Citrate <=> cis-Aconitate + H2O (R01325, EC 4.2.1.3). Catalysed by aconitate hydratase 2 / 2-methylisocitrate dehydratase: S0117 (PBPRA3191). Then: Isocitrate <=> cis-Aconitate + H2O (R01900, EC 4.2.1.3). Catalysed by aconitate hydratase 2 / 2-methylisocitrate dehydratase: S0117. Alternatively: Citrate <=> Isocitrate (R01324, EC 4.2.1.3). Catalysed by aconitate hydratase 2 / 2-methylisocitrate dehydratase: S0117.
Step 3: Isocitrate => 2-Oxoglutarate. Isocitrate + NADP+ <=> Oxalosuccinate + NADPH + H+ (R01899, EC 1.1.1.42). Catalysed by isocitrate dehydrogenase: T1682 (PBPRA1149). Then: Oxalosuccinate <=> 2-Oxoglutarate + CO2 (R00268, EC 1.1.1.42). Catalysed by isocitrate dehydrogenase: T1682. Alternatively: Isocitrate + NADP+ <=> 2-Oxoglutarate + CO2 + NADPH + H+ (R00267, EC 1.1.1.42). Catalysed by isocitrate dehydrogenase: T1682.

Reaction sequence 13:
Step 1: L-Glutamate => L-Glutamyl 5-phosphate. ATP + L-Glutamate <=> ADP + L-Glutamyl 5-phosphate (R00239, EC 2.7.2.11). Catalysed by glutamate 5-kinase: PLU1243 (PBPRA0839).
Step 2: L-Glutamyl 5-phosphate => L-Glutamate 5-semialdehyde. L-Glutamate 5-semialdehyde + Orthophosphate + NADP+ <=> L-Glutamyl 5-phosphate + NADPH + H+ (R03313, EC 1.2.1.41). Catalysed by glutamate-5-semialdehyde dehydrogenase: PBPRA0840.
Step 3: L-Glutamate 5-semialdehyde => (S)-1-Pyrroline-5-carboxylate. L-Glutamate 5-semialdehyde <=> (S)-1-Pyrroline-5-carboxylate + H2O (R03314). Non-enzymatic.
Step 4: (S)-1-Pyrroline-5-carboxylate => L-Proline. L-Proline + NADP+ <=> (S)-1-Pyrroline-5-carboxylate + NADPH + H+ (R01251, EC 1.5.1.2). Catalysed by pyrroline-5-carboxylate reductase: SO3354 (PBPRA3144).

Reaction sequence 14:
Step 1: Carbamoyl phosphate + L-Ornithine => L-Citrulline. Carbamoyl phosphate + L-Ornithine <=> Orthophosphate + L-Citrulline (R01398, EC 2.1.3.3). Catalysed by ornithine carbamoyltransferase: ARCB (PBPRA0475), ARCB (PBPRB1924).
Step 2: L-Citrulline + L-Aspartate => N-(L-Arginino)succinate. ATP + L-Citrulline + L-Aspartate <=> AMP + Diphosphate + N-(L-Arginino)succinate (R01954, EC 6.3.4.5). Catalysed by argininosuccinate synthase: PBPRA0268.
Step 3: N-(L-Arginino)succinate => L-Arginine + Fumarate. N-(L-Arginino)succinate <=> Fumarate + L-Arginine (R01086, EC 4.3.2.1). Catalysed by argininosuccinate lyase / amino-acid N-acetyltransferase: PBPRA0269.

Reaction sequence 15:
Step 1: L-Serine => O-Acetyl-L-serine. L-Serine + Acetyl-CoA <=> O-Acetyl-L-serine + CoA (R00586, EC 2.3.1.30). Catalysed by serine O-acetyltransferase: Y0072 (PBPRA0228).
Step 2: O-Acetyl-L-serine + Hydrogen sulfide => L-Cysteine. O-Acetyl-L-serine + Hydrogen sulfide <=> L-Cysteine + Acetate (R00897, EC 2.5.1.47). Catalysed by cysteine synthase: C2948 (PBPRA0864), SCO1028 (PBPRA0969).

Reaction sequence 16 (genes listed for only part of it):
Step 1: L-Glutamate => N-Acetyl-L-glutamate. Acetyl-CoA + L-Glutamate <=> CoA + N-Acetyl-L-glutamate (R00259, EC 2.3.1.1). Catalysed by argininosuccinate lyase / amino-acid N-acetyltransferase: PBPRA0269; amino-acid N-acetyltransferase: ARGA (PBPRA2996).
Step 2: N-Acetyl-L-glutamate => N-Acetyl-L-glutamate 5-phosphate. ATP + N-Acetyl-L-glutamate <=> ADP + N-Acetyl-L-glutamate 5-phosphate (R02649, EC 2.7.2.8). Catalysed by acetylglutamate kinase: PBPRA0267.
Step 3: N-Acetyl-L-glutamate 5-phosphate => N-Acetyl-L-glutamate 5-semialdehyde. N-Acetyl-L-glutamate 5-semialdehyde + Orthophosphate + NADP+ <=> N-Acetyl-L-glutamate 5-phosphate + NADPH + H+ (R03443, EC 1.2.1.38). Catalysed by N-acetyl-gamma-glutamyl-phosphate reductase: PBPRA0266.
Step 4: N-Acetyl-L-glutamate 5-semialdehyde => N-Acetylornithine. N-Acetylornithine + 2-Oxoglutarate <=> N-Acetyl-L-glutamate 5-semialdehyde + L-Glutamate (R02283, EC 2.6.1.11). Catalysed by acetylornithine/N-succinyldiaminopimelate aminotransferase: PBPRA0289.
Step 5: N-Acetylornithine => L-Ornithine. Reaction R00669 or R02282. No gene is listed for this step.

Reaction sequence 17 (genes listed for only part of it):
Step 1: Pyruvate => (R)-2-Methylmalate. Reaction R07399. No gene is listed for this step.
Step 2: (R)-2-Methylmalate => 2-Methylmaleate. (R)-2-Methylmalate <=> 2-Methylmaleate + H2O (R03896, EC 4.2.1.35). Catalysed by 3-isopropylmalate/(R)-2-methylmalate dehydratase large subunit: PBPRA0417; 3-isopropylmalate/(R)-2-methylmalate dehydratase small subunit: VV0484 (PBPRA0416).
Step 3: 2-Methylmaleate => D-erythro-3-Methylmalate. 2-Methylmaleate + H2O <=> D-erythro-3-Methylmalate (R03898, EC 4.2.1.35). Catalysed by 3-isopropylmalate/(R)-2-methylmalate dehydratase large subunit: PBPRA0417; 3-isopropylmalate/(R)-2-methylmalate dehydratase small subunit: VV0484.
Step 4: D-erythro-3-Methylmalate => 2-Oxobutanoate. 2-Oxobutanoate + CO2 + NADH + H+ <=> D-erythro-3-Methylmalate + NAD+ (R00994, EC 1.1.1.85). Catalysed by 3-isopropylmalate dehydrogenase: PBPRA0418.

Reaction sequence 18 (genes listed for only part of it):
Step 1: L-Methionine => S-Adenosyl-L-methionine. Orthophosphate + Diphosphate + S-Adenosyl-L-methionine <=> ATP + L-Methionine + H2O (R00177, EC 2.5.1.6). Catalysed by S-adenosylmethionine synthetase: PBPRA3134.
Step 2: S-Adenosyl-L-methionine => S-Adenosyl-L-homocysteine. Reaction R10404. No gene is listed for this step.
Step 3: S-Adenosyl-L-homocysteine => S-Ribosyl-L-homocysteine. S-Adenosyl-L-homocysteine + H2O <=> S-Ribosyl-L-homocysteine + Adenine (R00194, EC 3.2.2.9). Catalysed by adenosylhomocysteine nucleosidase: PFS (PBPRA0538).
Step 4: S-Ribosyl-L-homocysteine => L-Homocysteine. S-Ribosyl-L-homocysteine <=> (S)-4,5-Dihydroxypentane-2,3-dione + L-Homocysteine (R01291, EC 4.4.1.21). Catalysed by S-ribosylhomocysteine lyase: S2901 (PBPRA3045).
Step 5: L-Homocysteine => L-Cystathionine. Reaction R10305. No gene is listed for this step.
Step 6: L-Cystathionine => L-Cysteine. Reaction R01001. No gene is listed for this step.

Reaction sequence 19 (genes listed for only part of it):
Step 1: D-Ribulose 5-phosphate + Formaldehyde <=> D-arabino-Hex-3-ulose 6-phosphate. Reaction R05338. No gene is listed for this step.
Step 2: D-arabino-Hex-3-ulose 6-phosphate <=> D-Fructose 6-phosphate. Reaction R05339. No gene is listed for this step.
Step 3: D-Fructose 6-phosphate <=> D-Fructose 1,6-bisphosphate. ATP + D-Fructose 6-phosphate <=> ADP + D-Fructose 1,6-bisphosphate (R00756, EC 2.7.1.11). Catalysed by 6-phosphofructokinase 1: PFKA (PBPRA0234).
Step 4: D-Fructose 1,6-bisphosphate <=> D-Glyceraldehyde 3-phosphate. D-Fructose 1,6-bisphosphate <=> Glycerone phosphate + D-Glyceraldehyde 3-phosphate (R01068, EC 4.1.2.13). Catalysed by fructose-bisphosphate aldolase, class II: PLU0957 (PBPRA3130), BA2516 (PBPRB0466).

Further reactions:
  L-Threonine => 2-Oxobutanoate. L-Threonine <=> 2-Oxobutanoate + Ammonia (R00996, EC 4.3.1.19). Catalysed by threonine dehydratase: S3912 (PBPRA3596).
  O-Phospho-L-homoserine => L-Threonine. O-Phospho-L-homoserine + H2O <=> L-Threonine + Orthophosphate (R01466, EC 4.2.3.1). Catalysed by threonine synthase: Y3715 (PBPRA0554).
  Prephenate => L-Arogenate. Oxaloacetate + L-Arogenate <=> L-Aspartate + Prephenate (R01731, EC 2.6.1.57). Catalysed by aromatic-amino-acid transaminase: YPO1410.
  L-Arogenate => L-Phenylalanine. L-Arogenate <=> L-Phenylalanine + H2O + CO2 (R00691, EC 4.2.1.51, 4.2.1.91). Catalysed by cyclohexadienyl dehydratase: VV3248; chorismate mutase / prephenate dehydratase: PM0150.
  D-Ribose 5-phosphate => 5-Phospho-alpha-D-ribose 1-diphosphate. ATP + D-Ribose 5-phosphate <=> AMP + 5-Phospho-alpha-D-ribose 1-diphosphate (R01049, EC 2.7.6.1). Catalysed by ribose-phosphate pyrophosphokinase: S1294 (PBPRA2849).
  N6-(L-1,3-Dicarboxypropyl)-L-lysine => L-Lysine. N6-(L-1,3-Dicarboxypropyl)-L-lysine + NAD+ + H2O <=> L-Lysine + 2-Oxoglutarate + NADH + H+ (R00715, EC 1.5.1.7). Catalysed by saccharopine dehydrogenase (NAD+, L-lysine forming): SAV1788 (PBPRB1102).
  L-Aspartate 4-semialdehyde => L-2,4-Diaminobutanoate. L-Glutamate + L-Aspartate 4-semialdehyde <=> 2-Oxoglutarate + L-2,4-Diaminobutanoate (R06977, EC 2.6.1.76). Catalysed by diaminobutyrate-2-oxoglutarate transaminase: VP1942 (PBPRA2230).
  3-Methyl-2-oxobutanoic acid => alpha-Isopropylmalate. alpha-Isopropylmalate + CoA <=> Acetyl-CoA + 3-Methyl-2-oxobutanoic acid + H2O (R01213, EC 2.3.3.13). Catalysed by 2-isopropylmalate synthase: PBPRA0419.
  alpha-Isopropylmalate => (2R,3S)-3-Isopropylmalate. (2R,3S)-3-Isopropylmalate <=> alpha-Isopropylmalate (R10170, EC 4.2.1.33). Catalysed by 3-isopropylmalate/(R)-2-methylmalate dehydratase large subunit: PBPRA0417; 3-isopropylmalate/(R)-2-methylmalate dehydratase small subunit: VV0484.
  (2R,3S)-3-Isopropylmalate => 4-Methyl-2-oxopentanoate. (2R,3S)-3-Isopropylmalate + NAD+ <=> 4-Methyl-2-oxopentanoate + CO2 + NADH + H+ (R10052, EC 1.1.1.85). Catalysed by 3-isopropylmalate dehydrogenase: PBPRA0418.
  L-Aspartate <=> Oxaloacetate. L-Aspartate + 2-Oxoglutarate <=> Oxaloacetate + L-Glutamate (R00355, EC 2.6.1.1). Catalysed by aspartate aminotransferase: ASPC-1.
  L-Aspartate => L-Asparagine. ATP + L-Aspartate + L-Glutamine + H2O <=> AMP + Diphosphate + L-Asparagine + L-Glutamate (R00578, EC 6.3.5.4). Catalysed by asparagine synthase (glutamine-hydrolysing): Y1198 (PBPRA1027).
  L-Glutamate => L-Glutamine. ATP + L-Glutamate + Ammonia <=> ADP + Orthophosphate + L-Glutamine (R00253, EC 6.3.1.2). Catalysed by glutamine synthetase: PLU0237 (PBPRA3492), SCI35.35 (PBPRB0862).
  L-Glutamine => L-Glutamate. 2 L-Glutamate + NADP+ <=> L-Glutamine + 2-Oxoglutarate + NADPH + H+ (R00114, EC 1.4.1.13). Catalysed by glutamate synthase (NADPH) large chain: C3973 (PBPRA0540), BH1728 (PBPRA0542); glutamate synthase (NADPH) small chain: SF3253 (PBPRA0539), MT3973 (PBPRA0541).
  L-Threonine <=> Glycine. L-Threonine <=> Glycine + Acetaldehyde (R00751, EC 4.1.2.48). Catalysed by threonine aldolase: LTAA (PBPRB0795).
  Glycine <=> L-Serine. 5,10-Methylenetetrahydrofolate + Glycine + H2O <=> Tetrahydrofolate + L-Serine (R00945, EC 2.1.2.1). Catalysed by glycine hydroxymethyltransferase: GLYA (PBPRA0795), VVA0693 (PBPRB1322).
  L-Serine => Pyruvate. L-Serine <=> Pyruvate + Ammonia (R00220, EC 4.3.1.17, 4.3.1.19). Catalysed by L-serine dehydratase: T1051 (PBPRA2413), VV12260 (PBPRB0319); threonine dehydratase: S3912.
  2-Oxoglutarate <=> L-Glutamate. L-Alanine + 2-Oxoglutarate <=> Pyruvate + L-Glutamate (R00258, EC 2.6.1.2). Catalysed by alanine-synthesizing transaminase: AAT (PBPRA2626).
  (S)-1-Pyrroline-5-carboxylate => L-Proline. L-Proline + NAD+ <=> (S)-1-Pyrroline-5-carboxylate + NADH + H+ (R01248, EC 1.5.1.2). Catalysed by pyrroline-5-carboxylate reductase: SO3354.
  O-Phospho-L-serine => L-Cysteine. O-Phospho-L-serine + Hydrogen sulfide <=> L-Cysteine + Orthophosphate (R07274, EC 2.5.1.47). Catalysed by cysteine synthase: C2948, SCO1028.
  L-Phenylalanine => L-Tyrosine. Tetrahydrobiopterin + L-Phenylalanine + Oxygen <=> Dihydrobiopterin + L-Tyrosine + H2O (R01795, EC 1.14.16.1). Catalysed by phenylalanine-4-hydroxylase: PP4490 (PBPRB1164).
  L-Histidinol => L-Histidine. L-Histidinol + 2 NAD+ + H2O <=> L-Histidine + 2 NADH + 2 H+ (R01158, EC 1.1.1.23). Catalysed by histidinol dehydrogenase: VV1351.
  L-Leucine <=> 4-Methyl-2-oxopentanoate. L-Leucine + 2-Oxoglutarate <=> 4-Methyl-2-oxopentanoate + L-Glutamate (R01090, EC 2.6.1.42). Catalysed by branched-chain amino acid aminotransferase: S3914.

This pathway is Biosynthesis of amino acids - Photobacterium profundum.
KEGG pathway ppr01230
Class: Pathway map

This map presents a modular architecture of the biosynthesis pathways of twenty amino acids, which may be viewed as consisting of the core part and its extensions. The core part is the KEGG module for conversion of three-carbon compounds from glyceraldehyde-3P to pyruvate, together with the pathways around serine and glycine. This KEGG module is the most conserved one in the KEGG MODULE database and is found in almost all the completely sequenced genomes. The extensions are the pathways containing the reaction modules RM001, RM033, RM032, and RM002 for biosynthesis of branched-chain amino acids (left) and basic amino acids (bottom), and the pathways for biosynthesis of histidine and aromatic amino acids (top right). It is interesting to note that the so-called essential amino acids that cannot be synthesized in human and other organisms generally appear in these extensions. Furthermore, the bottom extension of basic amino acids appears to be most divergent containing multiple pathways for lysine biosynthesis and multiple gene sets for arginine biosynthesis.

Modules complete in this genome:
  Valine/isoleucine biosynthesis, pyruvate => valine / 2-oxobutanoate => isoleucine (M00019)
  Serine biosynthesis, glycerate-3P => serine (M00020)
  Cysteine biosynthesis, serine => cysteine (M00021)
  Shikimate pathway, phosphoenolpyruvate + erythrose-4P => chorismate (M00022)
  Tryptophan biosynthesis, chorismate => tryptophan (M00023)
  Phenylalanine biosynthesis, chorismate => phenylpyruvate => phenylalanine (M00024)
  Tyrosine biosynthesis, chorismate => HPP => tyrosine (M00025)
  Histidine biosynthesis, PRPP => histidine (M00026)
  Citrate cycle, first carbon oxidation, oxaloacetate => 2-oxoglutarate (M00010)
  Glycolysis, core module involving three-carbon compounds (M00002)
  PRPP biosynthesis, ribose-5P => PRPP (M00005)
  Pentose phosphate pathway, non-oxidative phase, fructose-6P => ribose-5P (M00007)
  Proline biosynthesis, glutamate => proline (M00015)
  Lysine biosynthesis, succinyl-DAP pathway, aspartate => lysine (M00016)
  Methionine biosynthesis, aspartate => homoserine => methionine (M00017)
  Threonine biosynthesis, aspartate => homoserine => threonine (M00018)
  Isoleucine biosynthesis, threonine => 2-oxobutanoate => isoleucine (M00570)
  Leucine biosynthesis, 2-oxoisovalerate => 2-oxoisocaproate (M00432)
  Arginine biosynthesis, ornithine => arginine (M00844)
